One subsystem of Bacteroides thetaiotaomicron VPI-5482 (cgj-tang/MAMBO_MCMC_run), a genome-scale metabolic model of Bacteroides thetaiotaomicron: 7 reactions and 10 genes.
The model file names no subsystems; reactions are grouped by the subsystem or pathway that their identifiers have in BiGG, VMH, KEGG or MetaCyc, so a group may be only a fragment of its pathway.

1. adenosylhomocysteinase, EC 3.3.1.1
   S-Adenosyl-L-homocysteine + H2O ⇌ Adenosine + L-homocysteine  (cytosol)
   Genes: 6666666.58896.peg.2988

2. 5-MethyltetrahydrofolateL-homocysteine S-methyltransferase, EC 2.1.1.13
   5-Methyltetrahydrofolate + L-homocysteine ⇌ H+ + L-methionine + 5,6,7,8-Tetrahydrofolate  (cytosol)
   Genes: 6666666.58896.peg.195 or 6666666.58896.peg.265

3. L-methionine-S-oxide reductase, reversible, EC 1.8.4.13, 1.8.4.14
   L-Methionine Sulfoxide + Reduced thioredoxin ⇌ H2O + L-methionine + Oxidized thioredoxin  (cytosol)
   Genes: 6666666.58896.peg.2674

4. cysteine synthase (Thiosulfate), EC 2.5.1.47
   O-Acetyl-L-serine + Reduced thioredoxin + thiosulfate(2-) ⇌ acetate + L-cysteine + H+ + Sulfite + Oxidized thioredoxin  (cytosol)
   Genes: 226186.12.peg.1902 or 6666666.58896.peg.3292

5. S-adenosylhomocysteine nucleosidase reversible, EC 3.2.2.9
   S-Adenosyl-L-homocysteine + H2O ⇌ Adenine + S-Ribosyl-L-homocysteine  (cytosol)
   Genes: 6666666.58896.peg.4744 and 6666666.58896.peg.4744

6. Serine acetyltransferase (EC 2.3.1.30)
   Acetyl-CoA + L-serine → O-Acetyl-L-serine + CoA  (cytosol)
   Genes: 6666666.58896.peg.3481 or 226186.12.peg.392

7. L-serine ammonia-lyase Glycine, serine and threonine metabolism EC:4.3.1.17
   L-serine → Ammonium + pyruvate  (cytosol)
   Genes: 6666666.58896.peg.4982

Subsystem: Methionine and cysteine metabolism